A KEGG organism pathway
Organism: Trichoderma reesei QM6a (Eukaryotes > Fungi > Ascomycetes > Sordariomycetes)
Genes are placed on KEGG's reference pathway by orthology. The organism may not use every step.

[Reactions]
* Succinate + Quinone => Fumarate + Hydroquinone. Quinone + Succinate <=> Hydroquinone + Fumarate (R02164, EC 1.3.5.1). Catalysed by succinate dehydrogenase (ubiquinone) flavoprotein subunit: TRIREDRAFT_121019; succinate dehydrogenase (ubiquinone) iron-sulfur subunit: TRIREDRAFT_123198; succinate dehydrogenase (ubiquinone) cytochrome b560 subunit: TRIREDRAFT_60089; succinate dehydrogenase (ubiquinone) membrane anchor subunit: TRIREDRAFT_22707.
* Ubiquinone + NADH + H+ => Ubiquinol + NAD+. Ubiquinone + NADH + H+ + 4 H+ <=> Ubiquinol + NAD+ + 4 H+ (R11945, EC 7.1.1.2). Catalysed by NADH dehydrogenase (ubiquinone) Fe-S protein 1: TRIREDRAFT_44041; NADH dehydrogenase (ubiquinone) Fe-S protein 2: TRIREDRAFT_76159; NADH dehydrogenase (ubiquinone) Fe-S protein 3: TRIREDRAFT_22816; NADH dehydrogenase (ubiquinone) Fe-S protein 7: TRIREDRAFT_58201; NADH dehydrogenase (ubiquinone) Fe-S protein 8: TRIREDRAFT_62219; NADH dehydrogenase (ubiquinone) flavoprotein 1: TRIREDRAFT_65559; NADH dehydrogenase (ubiquinone) flavoprotein 2: TRIREDRAFT_5387.
* Ubiquinone + Succinate <=> Ubiquinol + Fumarate (R13223, EC 1.3.5.1). Catalysed by succinate dehydrogenase (ubiquinone) flavoprotein subunit: TRIREDRAFT_121019; succinate dehydrogenase (ubiquinone) iron-sulfur subunit: TRIREDRAFT_123198.

[Other genes on the map]
* TRIREDRAFT_55088: hypothetical protein [K03937]
* TRIREDRAFT_5048: hypothetical protein [K03938]
* TRIREDRAFT_43884: hypothetical protein [K03939]
* TRIREDRAFT_65717: hypothetical protein [K03946]
* TRIREDRAFT_52847: hypothetical protein [K03949]
* TRIREDRAFT_73846: hypothetical protein [K03950]
* TRIREDRAFT_111033: hypothetical protein [K03952]
* TRIREDRAFT_77353: hypothetical protein [K03953]
* TRIREDRAFT_78482: acyl carrier-like protein [K03955]
* TRIREDRAFT_62389: hypothetical protein [K11353]
* TRIREDRAFT_34327: hypothetical protein [K03959]
* TRIREDRAFT_111502: hypothetical protein [K03963]
* TRIREDRAFT_21606: hypothetical protein [K03964]
* TRIREDRAFT_47510: hypothetical protein [K03965]
* TRIREDRAFT_120272: hypothetical protein [K03885; EC 1.6.5.9]
* TRIREDRAFT_58815: hypothetical protein [K03885; EC 1.6.5.9]
* TRIREDRAFT_21609: ubiquinol cytochrome reductase [K00411; EC 7.1.1.8]
* TRIREDRAFT_73571: hypothetical protein [K00413]
* TRIREDRAFT_48883: hypothetical protein [K00415]
* TRIREDRAFT_4878: hypothetical protein [K00416]
* TRIREDRAFT_23431: hypothetical protein [K00417]
* TRIREDRAFT_124148: hypothetical protein [K00418]
* TRIREDRAFT_43236: hypothetical protein [K00419]
* TRIREDRAFT_28159: protoheme IX farnesyltransferase-like protein [K02257; EC 2.5.1.141]
* TRIREDRAFT_80288: hypothetical protein [K02263]
* TRIREDRAFT_53318: hypothetical protein [K02264]
* TRIREDRAFT_58493: hypothetical protein [K02265]
* TRIREDRAFT_121275: hypothetical protein [K02266]
* TRIREDRAFT_71343: hypothetical protein [K02267]
* TRIREDRAFT_109435: hypothetical protein [K02269]
* TRIREDRAFT_34378: hypothetical protein [K02272]
* TRIREDRAFT_80932: hypothetical protein [K02258]
* TRIREDRAFT_4668: hypothetical protein [K02259; EC 1.17.99.9]
* TRIREDRAFT_54676: hypothetical protein [K02260]
* TRIREDRAFT_51130: hypothetical protein [K08738]
* atp1 (TRIREDRAFT_21673): ATP synthase alpha chain mitochondrial precursor [K02132]
* atp2 (TRIREDRAFT_123071): hypothetical protein [K02133; EC 7.1.2.2]
* TRIREDRAFT_105623: hypothetical protein [K02136]
* TRIREDRAFT_33586: ATP synthase delta chain [K02134]
* TRIREDRAFT_73790: hypothetical protein [K02135]
* TRIREDRAFT_21535: hypothetical protein [K02137]
* TRIREDRAFT_76166: hypothetical protein [K02127]
* TRIREDRAFT_60847: hypothetical protein [K02128]
* TRIREDRAFT_80216: hypothetical protein [K02138]
* TRIREDRAFT_72941: hypothetical protein [K01549]
* TRIREDRAFT_45153: hypothetical protein [K02139]
* TRIREDRAFT_22737: hypothetical protein [K02140]
* TRIREDRAFT_73697: hypothetical protein [K02141]
* TRIREDRAFT_104152: hypothetical protein [K02143]
* TRIREDRAFT_121367: hypothetical protein [K02145; EC 7.1.2.2]
* TRIREDRAFT_76057: hypothetical protein [K02147]
* TRIREDRAFT_75707: hypothetical protein [K02148]
* TRIREDRAFT_2476: hypothetical protein [K02149]
* TRIREDRAFT_79262: hypothetical protein [K02150]
* TRIREDRAFT_55204: hypothetical protein [K02151]
* TRIREDRAFT_108710: hypothetical protein [K02152]
* TRIREDRAFT_78866: hypothetical protein [K02144]
* TRIREDRAFT_75024: hypothetical protein [K02154]
* TRIREDRAFT_50516: hypothetical protein [K02155]
* TRIREDRAFT_79014: hypothetical protein [K02155]
* TRIREDRAFT_4196: hypothetical protein [K03661]
* TRIREDRAFT_22300: hypothetical protein [K02146]
* TRIREDRAFT_70750: hypothetical protein [K02153]
* TRIREDRAFT_76238: hypothetical protein [K01535; EC 7.1.2.1]
* TRIREDRAFT_78757: hypothetical protein [K01535; EC 7.1.2.1]
* TRIREDRAFT_53728: hypothetical protein [K01507; EC 3.6.1.1]
* TRIREDRAFT_65037: hypothetical protein [K01507; EC 3.6.1.1]

Name of this pathway: Oxidative phosphorylation - Trichoderma reesei QM6a
KEGG pathway tre00190
Class: Metabolism > Energy metabolism

[Modules complete in this genome]
* NADH dehydrogenase (ubiquinone) Fe-S protein/flavoprotein complex, mitochondria (M00143)
* Succinate dehydrogenase (ubiquinone) (M00148)
